One subsystem of Bacillus_subtilis_subsp._subtilis_str._168_SEED_model (yw595/SEED), a genome-scale metabolic model of Bacillus subtilis subsp. subtilis str. 168: 9 reactions and 7 genes.
The model file names no subsystems; reactions are grouped by the subsystem or pathway that their identifiers have in BiGG, VMH, KEGG or MetaCyc, so a group may be only a fragment of its pathway.

1. sn-Glycero-3-phosphoethanolamine glycerophosphohydrolase, EC 3.1.4.46
   H2O + Glycerophosphoethanolamine ⇌ Glycerol-3-phosphate + Aminoethanol  (cytosol)
   Genes: (peg.962) or (peg.214) or (peg.2422)

2. CTP:sn-glycerol-3-phosphate cytidylyltransferase, EC 2.7.7.39
   CTP + Glycerol-3-phosphate ⇌ PPi + CDPglycerol  (cytosol)
   Genes: peg.3581

3. sn-Glycerol-3-phosphate:NAD+ 2-oxidoreductase, EC 1.1.1.8
   NAD + Glycerol-3-phosphate ⇌ NADH + H+ + Glycerone-phosphate  (cytosol)
   Genes: peg.2287

4. sn-Glycerol-3-phosphate:NADP+ 2-oxidoreductase, EC 1.1.1.94
   NADP + Glycerol-3-phosphate ⇌ NADPH + H+ + Glycerone-phosphate  (cytosol)
   Genes: peg.2287

5. sn-Glycerol-3-phosphate:(acceptor) 2-oxidoreductase, EC 1.1.99.5
   FAD + Glycerol-3-phosphate → Glycerone-phosphate + FADH2  (cytosol)
   Genes: peg.930

6. sn-Glycero-3-phosphocholine glycerophosphohydrolase, EC 3.1.4.46
   H2O + Glycerophosphocholine ⇌ Glycerol-3-phosphate + Choline  (cytosol)
   Genes: (peg.962) or (peg.214) or (peg.2422)

7. ATP:choline phosphotransferase, EC 2.7.1.32
   ATP + Choline ⇌ ADP + Phosphocholine  (cytosol)
   Genes: GROWMATCH

8. Ethanolamine ammonia-lyase, EC 4.3.1.7
   Aminoethanol → NH3 + Acetaldehyde  (cytosol)
   Genes: GROWMATCH

9. Ethanolamine-phosphate phospho-lyase (deaminating), EC 4.2.3.2
   H2O + Phosphoethanolamine → Phosphate + NH3 + H+ + Acetaldehyde  (cytosol)
   Genes: GROWMATCH

Genes: peg.3581, peg.962, peg.214, peg.2422, peg.2287, peg.930, GROWMATCH

Subsystem: Glycerophospholipid metabolism